One subsystem of Path2Models BMID000000140490, a genome-scale metabolic model of Rhodospirillum photometricum DSM 122: 4 reactions and 2 genes.
The model assigns no subsystems; reactions are grouped by the KEGG pathway of their KEGG reaction, so a group may be only a fragment of its pathway. Arrows are two-way because the pipeline did not curate directions.

1. protein N6-(octanoyl)lysine:sulfur sulfurtransferase, EC 2.8.1.8
   2 5'-deoxyadenosine + 2 L-methionine zwitterion + a [lipoyl-carrier protein] N6-lipoyl-L-lysine <=> 2 S-adenosyl-L-methionine + Protein N6-(octanoyl)lysine + 2 a sulfur acceptor  (intracellular)
   Genes: RSPPHO_02151

2. octanoyl-[acp]:protein N6-octanoyltransferase, EC 2.3.1.181
   apoprotein + octanoyl-[acyl-carrier protein] <=> Protein N6-(octanoyl)lysine + holo-[acyl-carrier protein]  (intracellular)
   Genes: RSPPHO_02185

3. lipoyl-[acp]:protein N6-lipoyltransferase, EC 2.3.1.181
   holo-[acyl-carrier protein] + a [lipoyl-carrier protein] N6-lipoyl-L-lysine <=> Lipoyl-[acp] + apoprotein  (intracellular)
   Genes: RSPPHO_02185

4. octanoyl-[acp]:sulfur sulfurtransferase, EC 2.8.1.8
   2 5'-deoxyadenosine + 2 L-methionine zwitterion + Lipoyl-[acp] <=> 2 S-adenosyl-L-methionine + 2 a sulfur acceptor + octanoyl-[acyl-carrier protein]  (intracellular)
   Genes: RSPPHO_02151

Subsystem: Lipoic acid metabolism